Transport in an organism or community that the file does not name (part 1 of 2)
Subsystem of SRR9220400.asm1 (Gibbons-Lab/2021_microbiome_course_data), a genome-scale metabolic model of an organism or community that the file does not name. It holds 221 reactions and 251 genes.
The model file names no subsystems; reactions are grouped by the subsystem or pathway that their identifiers have in BiGG, VMH, KEGG or MetaCyc, so a group may be only a fragment of its pathway.

1. 2  hydroxymethyl phenol transport inout via proton symport (2HXMPt6)
   2 Hydroxymethyl phenol [extracellular space] + H+ [extracellular space] <=> 2 Hydroxymethyl phenol [cytosol] + H+ [cytosol]

2. 4-hydroxy-L-threonine transport (4HTHRtex)
   4-Hydroxy-L-threonine [extracellular space] <=> 4-Hydroxy-L-threonine [periplasm]
   Genes: k141_103_147 or k141_184_58 or k141_23_34 or k141_26_85

3. N-Acetyl-D-glucosamine transport via PEP:Pyr PTS (ACGApts)
   N-Acetyl-D-glucosamine [extracellular space] + Phosphoenolpyruvate [cytosol] => N-Acetyl-D-glucosamine 6-phosphate [cytosol] + Pyruvate [cytosol]
   Genes: k141_108_288 or k141_115_83 or (k141_115_83 and k141_51_122) or (k141_115_83 and k141_139_49 and k141_51_122)

4. Galactose transport via PTS (GALpts)
   D-Galactose [extracellular space] + Phosphoenolpyruvate [cytosol] <=> D-Galactose 6-phosphate [cytosol] + Pyruvate [cytosol]
   Genes: k141_115_83 and k141_130_125 and k141_130_126

5. Lactose transport via PEP:Pyr PTS (LACpts)
   Lactose [extracellular space] + Phosphoenolpyruvate [cytosol] <=> Lactose-6-phosphate [cytosol] + Pyruvate [cytosol]
   Genes: k141_130_125 and k141_130_126

6. Adenosine transport in via proton symport (ADNt2)
   Adenosine [extracellular space] + H+ [extracellular space] => Adenosine [cytosol] + H+ [cytosol]
   Genes: k141_103_97

7. Dipeptide transport via ABC system ala-gln (ALAGLNtr)
   Ala-Gln [extracellular space] + ATP [cytosol] + H2O [cytosol] => ADP [cytosol] + Ala-Gln [cytosol] + H+ [cytosol] + Phosphate [cytosol]
   Genes: k141_130_24

8. Dipeptide transport via ABC system ala-gly (ALAGLYtr)
   L-alanylglycine [extracellular space] + ATP [cytosol] + H2O [cytosol] => ADP [cytosol] + L-alanylglycine [cytosol] + H+ [cytosol] + Phosphate [cytosol]
   Genes: k141_130_24

9. Dipeptide transport via ABC system ala-his (ALAHIStr)
   Ala-His [extracellular space] + ATP [cytosol] + H2O [cytosol] => ADP [cytosol] + Ala-His [cytosol] + H+ [cytosol] + Phosphate [cytosol]
   Genes: k141_130_24

10. Dipeptide transport via ABC system ala-leu (ALALEUt)
   Ala-Leu [extracellular space] + ATP [cytosol] + H2O [cytosol] => ADP [cytosol] + Ala-Leu [cytosol] + H+ [cytosol] + Phosphate [cytosol]
   Genes: k141_130_24

11. Dipeptide transport via ABC system ala-thr (ALATHRtr)
   Ala-L-Thr-L [extracellular space] + ATP [cytosol] + H2O [cytosol] => ADP [cytosol] + Ala-L-Thr-L [cytosol] + H+ [cytosol] + Phosphate [cytosol]
   Genes: k141_130_24

12. L-alanine transport via ABC system (ALAabc)
   L-Alanine [extracellular space] + ATP [cytosol] + H2O [cytosol] => ADP [cytosol] + L-Alanine [cytosol] + H+ [cytosol] + Phosphate [cytosol]
   Genes: k141_124_118 or k141_130_301 or k141_130_302 or k141_152_5 or (k141_41_100 and k141_41_97 and k141_41_98 and k141_41_99)

13. D-Allose transport (transport mechanism unknown - evidence from biolog data) (ALL_D_Et)
   D-Allose [extracellular space] <=> D-Allose [cytosol]

14. Arbutin transport via PEPPyr PTS (ARBTpts)
   Arbutin [extracellular space] + Phosphoenolpyruvate [cytosol] => Arbutin 6-phosphate [cytosol] + Pyruvate [cytosol]
   Genes: k141_115_83 or (k141_108_288 and k141_115_83)

15. L-arabinose transport via proton symport (ARBt2r)
   L-Arabinose [extracellular space] + H+ [extracellular space] => L-Arabinose [cytosol] + H+ [cytosol]
   Genes: k141_106_2 or k141_108_162

16. L-ascorbate transport via PEP:Pyr PTS (ASCBpts)
   L-Ascorbate [extracellular space] + Phosphoenolpyruvate [cytosol] => L-ascorbate-6-phosphate [cytosol] + Pyruvate [cytosol]
   Genes: k141_115_83 and k141_132_13

17. L asparagine reversible transport via proton symport (ASNt2r)
   L-Asparagine [extracellular space] + H+ [extracellular space] => L-Asparagine [cytosol] + H+ [cytosol]
   Genes: k141_103_89 or k141_132_65 or k141_26_143

18. Arsenite transport via diffusion (extracellular to cytoplasm) (ASO3tex_1)
   Arsenite [cytosol] <=> Arsenite [extracellular space]
   Genes: k141_41_27

19. Arsenate transporter (ASO4t)
   Arsenate [cytosol] => Arsenate [extracellular space]
   Genes: k141_41_27

20. L-aspartate transport via ABC system (ASPabc), EC 3.6.3.21
   L-Aspartate [extracellular space] + ATP [cytosol] + H2O [cytosol] => ADP [cytosol] + L-Aspartate [cytosol] + H+ [cytosol] + Phosphate [cytosol]
   Genes: k141_124_118 or k141_130_301 or k141_130_302 or k141_152_5 or (k141_130_301 and k141_130_302) or (k141_51_136 and k141_51_137 and k141_51_138)

21. L aspartate reversible transport via proton symport (ASPt2r)
   L-Aspartate [extracellular space] + H+ [extracellular space] => L-Aspartate [cytosol] + H+ [cytosol]
   Genes: k141_103_89 or k141_132_122 or k141_132_65 or k141_26_143 or k141_75_4

22. Beta Alanine transport in via proton symport (BALAt2r)
   Beta-Alanine [extracellular space] + H+ [extracellular space] => Beta-Alanine [cytosol] + H+ [cytosol]
   Genes: k141_108_338

23. Butanesulfonate transport via ABC system (BUTSabc)
   ATP [cytosol] + Butanesulfonate [extracellular space] + H2O [cytosol] => ADP [cytosol] + Butanesulfonate [cytosol] + H+ [cytosol] + Phosphate [cytosol]
   Genes: k141_124_126 and k141_154_125

24. Calcium efflux  via ABC system (CA2abc1), EC 3.6.3.8
   ATP [cytosol] + Calcium [cytosol] + H2O [cytosol] => ADP [cytosol] + Calcium [extracellular space] + H+ [cytosol] + Phosphate [cytosol]
   Genes: k141_27_31

25. Calcium transport inout via proton antiporter (CAt4)
   Calcium [cytosol] + H+ [extracellular space] => Calcium [extracellular space] + H+ [cytosol]
   Genes: k141_83_18

26. Cytochrome c peroxidase (CCPpp)
   2 Ferrocytochrome c C42H53FeN8O6S2 [cytosol] + Hydrogen peroxide [periplasm] => 2 Ferricytochrome c C42H52FeN8O6S2 [cytosol] + 2 H2O [periplasm]
   Genes: k141_173_9

27. Cadmium transport out via ABC system (CD2abc1), EC 3.6.3.3, 3.6.3.46
   ATP [cytosol] + Cadmium [cytosol] + H2O [cytosol] => ADP [cytosol] + Cadmium [extracellular space] + H+ [cytosol] + Phosphate [cytosol]
   Genes: k141_154_11 or k141_41_85

28. Cellobiose transport via ATP transporter (CELLBabc)
   ATP [cytosol] + Cellobiose [extracellular space] + H2O [cytosol] => ADP [cytosol] + Cellobiose [cytosol] + H+ [cytosol] + Phosphate [cytosol]
   Genes: k141_16_16 and k141_26_42

29. L-carnitine transport via ABC system (CRNabc)
   ATP [cytosol] + L-Carnitine [extracellular space] + H2O [cytosol] => ADP [cytosol] + L-Carnitine [cytosol] + H+ [cytosol] + Phosphate [cytosol]
   Genes: k141_103_63 or (k141_103_62 and k141_103_63)

30. Cytosine transport in via proton symport (CSNt2)
   Cytosine [extracellular space] + H+ [extracellular space] => Cytosine [cytosol] + H+ [cytosol]
   Genes: k141_154_151

31. Crotonobetaine transport in via ABC system (CTBTabc)
   ATP [cytosol] + Crotonobetaine [extracellular space] + H2O [cytosol] => ADP [cytosol] + Crotonobetaine [cytosol] + H+ [cytosol] + Phosphate [cytosol]
   Genes: k141_103_63 or (k141_103_62 and k141_103_63)

32. L-cysteine transport via ABC system (CYSabc), EC 3.6.3.21
   ATP [cytosol] + L-Cysteine [extracellular space] + H2O [cytosol] => ADP [cytosol] + L-Cysteine [cytosol] + H+ [cytosol] + Phosphate [cytosol]
   Genes: k141_124_118 or k141_130_301 or k141_130_302 or k141_152_5 or (k141_115_169 and k141_130_302)

33. Cytidine transport in via proton symport (CYTDt2)
   Cytidine [extracellular space] + H+ [extracellular space] => Cytidine [cytosol] + H+ [cytosol]
   Genes: k141_103_94 or k141_103_97 or k141_115_97

34. Major Facilitator(MFS) TCDB:2.A.1.14.6 (Clt)
   Chloride [extracellular space] <=> Chloride [cytosol]
   Genes: k141_92_20

35. D-alanine transport via proton symport (DALAt2r)
   D-Alanine [extracellular space] + H+ [extracellular space] => D-Alanine [cytosol] + H+ [cytosol]
   Genes: k141_139_174 or k141_144_51 or k141_27_62

36. Dodecanoate transport via proton symport (DDCAt2pp)
   Dodecanoate (n-C12:0) [periplasm] + H+ [periplasm] => Dodecanoate (n-C12:0) [cytosol] + H+ [cytosol]
   Genes: k141_115_129

37. Dihydroxyacetone transport via facilitated diffusion (DHAt)
   Dihydroxyacetone [extracellular space] <=> Dihydroxyacetone [cytosol]
   Genes: k141_71_94

38. Dipeptide transport via ABC system  ala asp (DIPEPabc1)
   Ala L asp L [extracellular space] + ATP [cytosol] + H2O [cytosol] => ADP [cytosol] + Ala L asp L [cytosol] + H+ [cytosol] + Phosphate [cytosol]
   Genes: k141_130_24 or (k141_16_13 and k141_16_14 and k141_16_15 and k141_26_67)

39. Dipeptide transport via ABC system  gly glu (DIPEPabc10)
   ATP [cytosol] + Gly glu L [extracellular space] + H2O [cytosol] => ADP [cytosol] + Gly glu L [cytosol] + H+ [cytosol] + Phosphate [cytosol]
   Genes: k141_130_24 or (k141_16_13 and k141_16_14 and k141_16_15 and k141_26_67)

40. Dipeptide transport via ABC system  met ala (DIPEPabc12)
   ATP [cytosol] + H2O [cytosol] + Met L ala L C8H16N2O3S [extracellular space] => ADP [cytosol] + H+ [cytosol] + Met L ala L C8H16N2O3S [cytosol] + Phosphate [cytosol]
   Genes: k141_130_24 or (k141_16_13 and k141_16_14 and k141_16_15 and k141_26_67)

41. Dipeptide transport via ABC system  gly asp (DIPEPabc13)
   ATP [cytosol] + Gly asp L [extracellular space] + H2O [cytosol] => ADP [cytosol] + Gly asp L [cytosol] + H+ [cytosol] + Phosphate [cytosol]
   Genes: k141_130_24 or (k141_16_13 and k141_16_14 and k141_16_15 and k141_26_67)

42. Dipeptide transport via ABC system  gly pro L (DIPEPabc14)
   ATP [cytosol] + Gly pro L C7H12N2O3 [extracellular space] + H2O [cytosol] => ADP [cytosol] + Gly pro L C7H12N2O3 [cytosol] + H+ [cytosol] + Phosphate [cytosol]
   Genes: k141_130_24 or (k141_16_13 and k141_16_14 and k141_16_15 and k141_26_67)

43. Dipeptide transport via ABC system  cgly (DIPEPabc15)
   ATP [cytosol] + Cys Gly [extracellular space] + H2O [cytosol] => ADP [cytosol] + Cys Gly [cytosol] + H+ [cytosol] + Phosphate [cytosol]
   Genes: k141_130_24 or (k141_16_13 and k141_16_14 and k141_16_15 and k141_26_67)

44. Dipeptide transport via ABC system  ala glu (DIPEPabc3)
   Ala L glu L [extracellular space] + ATP [cytosol] + H2O [cytosol] => ADP [cytosol] + Ala L glu L [cytosol] + H+ [cytosol] + Phosphate [cytosol]
   Genes: k141_130_24 or (k141_16_13 and k141_16_14 and k141_16_15 and k141_26_67)

45. Dipeptide transport via ABC system  gly asn (DIPEPabc8)
   ATP [cytosol] + Gly asn L [extracellular space] + H2O [cytosol] => ADP [cytosol] + Gly asn L [cytosol] + H+ [cytosol] + Phosphate [cytosol]
   Genes: k141_130_24 or (k141_16_13 and k141_16_14 and k141_16_15 and k141_26_67)

46. 5-Deoxy-D-ribose transport by diffusion (DRIBtex_1)
   5'-deoxyribose [cytosol] => 5'-deoxyribose [extracellular space]

47. S-methyl-5-thio-D-ribose 1-phosphate transport via diffusion (DRU1Ptex)
   5-Methylthio-5-deoxy-D-ribulose 1-phosphate [cytosol] => 5-Methylthio-5-deoxy-D-ribulose 1-phosphate [extracellular space]

48. D-serine transport via proton symport (DSERt2)
   H+ [extracellular space] + D-Serine [extracellular space] => H+ [cytosol] + D-Serine [cytosol]
   Genes: k141_139_174 or k141_144_51 or k141_27_62

49. 1-deoxy-d-xyluose transport (DXYLUDtex)
   1-deoxy-D-xylulose [extracellular space] <=> 1-deoxy-D-xylulose [periplasm]
   Genes: k141_103_147 or k141_184_58 or k141_23_34 or k141_26_85

50. Ethanolamine transport inout via proton symport (ETHAt6)
   Ethanolamine [extracellular space] + H+ [extracellular space] => Ethanolamine [cytosol] + H+ [cytosol]
   Genes: k141_115_57

51. Ethanesulfonate transport via ABC system (ETHSabc)
   ATP [cytosol] + Ethanesulfonate [extracellular space] + H2O [cytosol] => ADP [cytosol] + Ethanesulfonate [cytosol] + H+ [cytosol] + Phosphate [cytosol]
   Genes: k141_124_126 and k141_154_125

52. Iron (II) transport via ABC system (FE2abc)
   ATP [cytosol] + Fe2+ [extracellular space] + H2O [cytosol] => ADP [cytosol] + Fe2+ [cytosol] + H+ [cytosol] + Phosphate [cytosol]
   Genes: k141_41_148 or k141_82_7 or (k141_40_12 and k141_82_9) or (k141_82_7 and k141_82_8 and k141_82_9) or (k141_40_10 and k141_40_11 and k141_40_12 and k141_82_7)

53. Iron transport from ferric-dicitrate via ABC system (FE3DCITabc)
   ATP [cytosol] + Fe(III)dicitrate [extracellular space] + H2O [cytosol] => ADP [cytosol] + 2 Citrate [cytosol] + Iron (Fe3+) [cytosol] + H+ [cytosol] + Phosphate [cytosol]
   Genes: k141_82_8 and k141_82_9

54. Ferric iron uptake, plasma membrane (FE3t)
   Iron (Fe3+) [extracellular space] <=> Iron (Fe3+) [cytosol]
   Genes: (k141_124_55 and k141_124_56) or (k141_124_56 and k141_94_10)

55. Iron (III) transport via ABC system (FE3abc), EC 3.6.3.30
   ATP [cytosol] + Iron (Fe3+) [extracellular space] + H2O [cytosol] => ADP [cytosol] + Iron (Fe3+) [cytosol] + H+ [cytosol] + Phosphate [cytosol]
   Genes: k141_132_164 or k141_41_13 or k141_41_14 or k141_82_7 or k141_83_41 or (k141_41_13 and k141_41_14) or (k141_41_13 and k141_44_15) or (k141_41_13 and k141_83_41) or (k141_41_14 and k141_83_42) or (k141_83_41 and k141_83_42)

56. Iron  III  dicitrate transport via ABC system (FEDCabc)
   ATP [cytosol] + 2 Citrate [extracellular space] + Iron (Fe3+) [extracellular space] + H2O [cytosol] => ADP [cytosol] + 2 Citrate [cytosol] + Iron (Fe3+) [cytosol] + H+ [cytosol] + Phosphate [cytosol]
   Genes: k141_40_9 or k141_41_14 or (k141_41_13 and k141_41_14) or (k141_83_41 and k141_83_42) or (k141_40_10 and k141_40_12 and k141_82_9)

57. Formate transport in via proton symport (FORt2)
   Formate [extracellular space] + H+ [extracellular space] => Formate [cytosol] + H+ [cytosol]
   Genes: k141_115_16 or k141_23_9

58. D-fructose transport via PEP:Pyr PTS (FRUpts)
   D-Fructose [extracellular space] + Phosphoenolpyruvate [cytosol] => D-Fructose 1-phosphate [cytosol] + Pyruvate [cytosol]
   Genes: k141_103_100 or k141_177_121 or (k141_103_100 and k141_115_83) or (k141_115_83 and k141_130_206) or (k141_115_83 and k141_130_207) or (k141_115_83 and k141_130_208) or (k141_130_208 and k141_177_119) or (k141_71_119 and k141_71_120) or (k141_130_208 and k141_132_179 and k141_177_118) or (k141_130_208 and k141_132_180 and k141_177_119) or (k141_115_83 and k141_130_206 and k141_130_207 and k141_130_208) or (k141_130_206 and k141_130_208 and k141_132_180 and k141_177_119)

59. Fumarate reversible transport via symport (FUMt2r)
   Fumarate [extracellular space] + H+ [extracellular space] => Fumarate [cytosol] + H+ [cytosol]
   Genes: k141_17_8 or k141_51_36

60. D-galactonate transport via proton symport, reversible (GALCTNt2r)
   D-Galactonate [extracellular space] + H+ [extracellular space] => D-Galactonate [cytosol] + H+ [cytosol]
   Genes: k141_177_112

61. Galactarate transport in via proton symport (GALCTRt2)
   D Galactarate [extracellular space] + H+ [extracellular space] => D Galactarate [cytosol] + H+ [cytosol]
   Genes: k141_108_212

62. Galactitol transport via PEP:Pyr PTS (GALTpts)
   Galactitol [extracellular space] + Phosphoenolpyruvate [cytosol] => Galactitol 1-phosphate [cytosol] + Pyruvate [cytosol]
   Genes: k141_115_83 or (k141_103_24 and k141_41_50) or (k141_174_18 and k141_174_19) or (k141_174_19 and k141_41_50) or (k141_115_83 and k141_174_19 and k141_41_50)

63. D-galacturonate transport via proton symport, reversible (GALURt2r)
   D-Galacturonate [extracellular space] + H+ [extracellular space] => D-Galacturonate [cytosol] + H+ [cytosol]
   Genes: k141_177_112

64. D-galactose transport via ABC system (GALabc), EC 3.6.3.17
   ATP [cytosol] + D-Galactose [extracellular space] + H2O [cytosol] => ADP [cytosol] + D-Galactose [cytosol] + H+ [cytosol] + Phosphate [cytosol]
   Genes: k141_103_83 or (k141_132_165 and k141_132_166 and k141_132_167)

65. D galactose transport in via proton symport (GALt2)
   D-Galactose [extracellular space] + H+ [extracellular space] => D-Galactose [cytosol] + H+ [cytosol]
   Genes: k141_108_162 or k141_108_200 or k141_130_163 or k141_132_83 or k141_139_212

66. D-glucosamine transport via PEP:Pyr PTS (GAMpts)
   D-Glucosamine [extracellular space] + Phosphoenolpyruvate [cytosol] => D-Glucosamine 6-phosphate [cytosol] + Pyruvate [cytosol]
   Genes: k141_108_288 or k141_115_83 or k141_27_33 or (k141_115_83 and k141_51_122)

67. Gamma butyrobetaine transport in via ABC system (GBBTNabc)
   ATP [cytosol] + Gamma-butyrobetaine [extracellular space] + H2O [cytosol] => ADP [cytosol] + Gamma-butyrobetaine [cytosol] + H+ [cytosol] + Phosphate [cytosol]
   Genes: k141_103_62 and k141_103_63

68. D-gluconate transport via proton symport, reversible (GLCNt2r)
   D-Gluconate [extracellular space] + H+ [extracellular space] => D-Gluconate [cytosol] + H+ [cytosol]
   Genes: k141_174_10 or k141_41_141

69. D-glucuronate transport via proton symport, reversible (GLCURt2r)
   D-Glucuronate [extracellular space] + H+ [extracellular space] => D-Glucuronate [cytosol] + H+ [cytosol]
   Genes: k141_108_227 or k141_177_112

70. D-glucose transport via ABC system (GLCabc), EC 3.6.3.17
   ATP [cytosol] + D-Glucose [extracellular space] + H2O [cytosol] => ADP [cytosol] + D-Glucose [cytosol] + H+ [cytosol] + Phosphate [cytosol]
   Genes: k141_41_103 or (k141_132_167 and k141_41_104) or (k141_132_165 and k141_132_166 and k141_132_167) or (k141_132_167 and k141_41_102 and k141_41_104)

71. D-glucose transport via PEP:Pyr PTS (GLCpts)
   D-Glucose [extracellular space] + Phosphoenolpyruvate [cytosol] => D-Glucose 6-phosphate [cytosol] + Pyruvate [cytosol]
   Genes: k141_108_288 or (k141_115_82 and k141_130_10) or (k141_115_83 and k141_130_206) or (k141_115_83 and k141_130_207) or (k141_115_83 and k141_130_208) or (k141_115_83 and k141_139_49)

72. L-glutamine transport via ABC system (GLNabc), EC 3.6.3.21
   ATP [cytosol] + L-Glutamine [extracellular space] + H2O [cytosol] => ADP [cytosol] + L-Glutamine [cytosol] + H+ [cytosol] + Phosphate [cytosol]
   Genes: k141_124_118 or k141_130_301 or k141_130_302 or k141_152_5 or k141_152_84 or (k141_115_167 and k141_51_138) or (k141_152_5 and k141_152_6) or (k141_152_7 and k141_152_84) or (k141_130_302 and k141_130_304 and k141_152_5) or (k141_130_302 and k141_152_7 and k141_177_248 and k141_51_137)

73. Glucan transport via ATP transporter (GLUCAN2abc)
   ATP [cytosol] + Beta-1,3/1,4-glucan (Barley, n=6, Glc beta1->3,4 Glc) [extracellular space] + H2O [cytosol] => ADP [cytosol] + Beta-1,3/1,4-glucan (Barley, n=6, Glc beta1->3,4 Glc) [cytosol] + H+ [cytosol] + Phosphate [cytosol]
   Genes: k141_103_112

74. Glucan transport via ATP transporter (GLUCANabc)
   ATP [cytosol] + Beta-1,3/1,4-glucan (Barley, n=4, Glc beta1->3,4 Glc) [extracellular space] + H2O [cytosol] => ADP [cytosol] + Beta-1,3/1,4-glucan (Barley, n=4, Glc beta1->3,4 Glc) [cytosol] + H+ [cytosol] + Phosphate [cytosol]
   Genes: k141_103_112

75. L-glutamate transport via ABC system (GLUabc), EC 3.6.3.21
   ATP [cytosol] + L-Glutamate [extracellular space] + H2O [cytosol] => ADP [cytosol] + L-Glutamate [cytosol] + H+ [cytosol] + Phosphate [cytosol]
   Genes: k141_124_118 or k141_130_301 or k141_130_302 or k141_152_5 or (k141_130_301 and k141_130_302) or (k141_152_5 and k141_152_6) or (k141_51_136 and k141_51_137 and k141_51_138)

76. L glutamate transport via proton symport  reversible (GLUt2r)
   L-Glutamate [extracellular space] + H+ [extracellular space] => L-Glutamate [cytosol] + H+ [cytosol]
   Genes: k141_103_89 or k141_130_163 or k141_132_122 or k141_75_4

77. Na+/glutamate symport (GLUt4)
   L-Glutamate [extracellular space] + Sodium [extracellular space] => L-Glutamate [cytosol] + Sodium [cytosol]
   Genes: k141_130_118 or k141_132_122 or k141_51_76 or k141_75_4

78. Glycerol 3 phosphate transport in via proton symport (GLY3Pt2)
   Glycerol 3-phosphate [extracellular space] + H+ [extracellular space] => Glycerol 3-phosphate [cytosol] + H+ [cytosol]
   Genes: k141_103_174

79. Glycine betaine transport via ABC system (GLYBabc)
   ATP [cytosol] + Glycine betaine [extracellular space] + H2O [cytosol] => ADP [cytosol] + Glycine betaine [cytosol] + H+ [cytosol] + Phosphate [cytosol]
   Genes: k141_103_63 or (k141_103_62 and k141_103_63) or (k141_103_63 and k141_103_65) or (k141_108_320 and k141_108_321) or (k141_103_63 and k141_103_65 and k141_108_321)

80. Glycine betaine transport via proton symport, reversible (GLYBt2r)
   Glycine betaine [extracellular space] + H+ [extracellular space] => Glycine betaine [cytosol] + H+ [cytosol]
   Genes: k141_172_4

81. Sn-Glycerol 3-phosphate transport via ABC system (GLYC3Pabc), EC 3.6.3.20
   ATP [cytosol] + Glycerol 3-phosphate [extracellular space] + H2O [cytosol] => ADP [cytosol] + Glycerol 3-phosphate [cytosol] + H+ [cytosol] + Phosphate [cytosol]
   Genes: (k141_41_101 and k141_41_102) or (k141_41_103 and k141_41_104)

82. Glycerol-3-phosphate : phosphate antiporter (GLYC3Pt6)
   Glycerol 3-phosphate [extracellular space] + Phosphate [cytosol] => Glycerol 3-phosphate [cytosol] + Phosphate [extracellular space]
   Genes: k141_103_174 or k141_39_1 or k141_39_27

83. Gly-Cys ABC transporters (GLYCYSabc)
   ATP [cytosol] + Gly-Cys [extracellular space] + H2O [cytosol] => ADP [cytosol] + Gly-Cys [cytosol] + Phosphate [cytosol]
   Genes: k141_130_24

84. Dipeptide transport via ABC system gly-gln (GLYGLNtr)
   ATP [cytosol] + Gly-Gln [extracellular space] + H2O [cytosol] => ADP [cytosol] + Gly-Gln [cytosol] + H+ [cytosol] + Phosphate [cytosol]
   Genes: k141_130_24

85. Tripeptide transport (GLYGLYGLNtr)
   ATP [cytosol] + Glycine-glycine-glutamine tripeptide [extracellular space] + H2O [cytosol] => ADP [cytosol] + Glycine-glycine-glutamine tripeptide [cytosol] + H+ [cytosol] + Phosphate [cytosol]
   Genes: k141_130_24

86. Gly-Leu ABC transporters (GLYLEUtr)
   ATP [cytosol] + Gly-Leu [extracellular space] + H2O [cytosol] => ADP [cytosol] + Gly-Leu [cytosol] + Phosphate [cytosol]
   Genes: k141_130_24

87. Dipeptide transport via ABC system gly-met (GLYMETtr)
   ATP [cytosol] + Gly-Met [extracellular space] + H2O [cytosol] => ADP [cytosol] + Gly-Met [cytosol] + H+ [cytosol] + Phosphate [cytosol]
   Genes: k141_130_24

88. Gly-Phe ABC transporters (GLYPHEtr)
   ATP [cytosol] + Gly-Phe [extracellular space] + H2O [cytosol] => ADP [cytosol] + Gly-Phe [cytosol] + Phosphate [cytosol]
   Genes: k141_130_24

89. Gly-Try ABC transporters (GLYTYRabc)
   ATP [cytosol] + Gly-Tyr [extracellular space] + H2O [cytosol] => ADP [cytosol] + Gly-Tyr [cytosol] + Phosphate [cytosol]
   Genes: k141_130_24

90. Glycine transport via ABC system (GLYabcpp)
   ATP [cytosol] + Glycine [periplasm] + H2O [cytosol] => ADP [cytosol] + Glycine [cytosol] + H+ [cytosol] + Phosphate [cytosol]
   Genes: (k141_154_162 and k141_41_100 and k141_41_98 and k141_41_99) or (k141_177_245 and k141_177_246 and k141_177_247 and k141_177_248)

91. Glutathione transport (GTHRDt2_1)
   ATP [cytosol] + Reduced glutathione [extracellular space] + H2O [cytosol] => ADP [cytosol] + Reduced glutathione [cytosol] + H+ [cytosol] + Phosphate [cytosol]
   Genes: (k141_115_169 and k141_130_302) or (k141_130_301 and k141_130_302) or (k141_152_28 and k141_16_14) or (k141_103_112 and k141_152_28 and k141_152_31 and k141_26_43) or (k141_103_112 and k141_152_28 and k141_26_41 and k141_26_43) or (k141_103_112 and k141_152_28 and k141_26_43 and k141_41_57) or (k141_152_28 and k141_152_31 and k141_26_42 and k141_26_43) or (k141_152_28 and k141_26_41 and k141_26_42 and k141_26_43) or (k141_152_28 and k141_26_42 and k141_26_43 and k141_41_57)

92. H2s transport (diffusion) (H2St1)
   Hydrogen sulfide [cytosol] <=> Hydrogen sulfide [extracellular space]
   Genes: none (spontaneous)

93. Bicarbonate transport via ABC (HCO3abc)
   ATP [cytosol] + H2O [cytosol] + Bicarbonate [extracellular space] => ADP [cytosol] + H+ [cytosol] + Bicarbonate [cytosol] + Phosphate [cytosol]
   Genes: k141_152_16

94. Hexadecanoate transport via proton symport (HDCAt2pp)
   H+ [periplasm] + Hexadecanoate (n-C16:0) [periplasm] => H+ [cytosol] + Hexadecanoate (n-C16:0) [cytosol]
   Genes: k141_115_132

95. Heme transport via ABC system (HEMEti), EC 3.6.3.41
   ATP [cytosol] + H2O [cytosol] + Protoheme [extracellular space] => ADP [cytosol] + H+ [cytosol] + Protoheme [cytosol] + Phosphate [cytosol]
   Genes: k141_103_132 or k141_40_12 or (k141_40_11 and k141_40_12)

96. Hexanesulfonate transport via ABC system (HEXSabc)
   ATP [cytosol] + H2O [cytosol] + Hexanesulfonate [extracellular space] => ADP [cytosol] + H+ [cytosol] + Hexanesulfonate [cytosol] + Phosphate [cytosol]
   Genes: k141_124_126 and k141_154_125

97. Mercury transport (HGt)
   Mercury charged 2 [extracellular space] <=> Mercury charged 2 [cytosol]

98. L-histidine transport via ABC system (HISabc), EC 3.6.3.21
   ATP [cytosol] + H2O [cytosol] + L-Histidine [extracellular space] => ADP [cytosol] + H+ [cytosol] + L-Histidine [cytosol] + Phosphate [cytosol]
   Genes: k141_115_165 or k141_115_167 or k141_115_168 or k141_115_169 or k141_124_118 or k141_130_301 or k141_130_302 or k141_152_5

99. L histidine reversible transport via proton symport (HISt2r)
   H+ [extracellular space] + L-Histidine [extracellular space] => H+ [cytosol] + L-Histidine [cytosol]
   Genes: k141_103_89

100. Hydroxymethl pyrimidine phosphate ABC transport (HMPPtr)
   4-Amino-5-hydroxymethyl-2-methylpyrimidine [extracellular space] + ATP [cytosol] + H2O [cytosol] => 4-Amino-5-hydroxymethyl-2-methylpyrimidine [cytosol] + ADP [cytosol] + H+ [cytosol] + Phosphate [cytosol]
   Genes: k141_152_16

101. Ydroxyphenylacetate transport in via proton symporter (HPACt2r)
   4-Hydroxyphenylacetate [extracellular space] + H+ [extracellular space] => 4-Hydroxyphenylacetate [cytosol] + H+ [cytosol]
   Genes: k141_139_108

102. Hydroquinone transport inout via proton symport (HQNt6)
   H+ [extracellular space] + Hydroquinone [extracellular space] <=> H+ [cytosol] + Hydroquinone [cytosol]

103. Indoleacetaldehyde transport  extracellular (ID3ACALDt)
   Indole 3 acetaldehyde [cytosol] <=> Indole 3 acetaldehyde [extracellular space]

104. L-isoleucine transport via ABC system (ILEabc)
   ATP [cytosol] + H2O [cytosol] + L-Isoleucine [extracellular space] => ADP [cytosol] + H+ [cytosol] + L-Isoleucine [cytosol] + Phosphate [cytosol]
   Genes: k141_124_118 or k141_130_301 or k141_130_302 or k141_152_5 or (k141_41_100 and k141_41_97 and k141_41_98 and k141_41_99)

105. L isoleucine reversible transport via proton symport (ILEt2r)
   H+ [extracellular space] + L-Isoleucine [extracellular space] => H+ [cytosol] + L-Isoleucine [cytosol]
   Genes: k141_154_94

106. Inositol transport in via ABC transport (INSTabc)
   ATP [cytosol] + H2O [cytosol] + Myo-Inositol [extracellular space] => ADP [cytosol] + H+ [cytosol] + Myo-Inositol [cytosol] + Phosphate [cytosol]
   Genes: k141_41_104

107. Inositol transport in via proton symport (INSTt2)
   H+ [extracellular space] + Myo-Inositol [extracellular space] => H+ [cytosol] + Myo-Inositol [cytosol]
   Genes: k141_108_162 or k141_108_38 or k141_139_212

108. Inosine transport in via proton symport (INSt2)
   H+ [extracellular space] + Inosine [extracellular space] => H+ [cytosol] + Inosine [cytosol]
   Genes: k141_115_97

109. Isethionate transport via ABC system (ISTNTabc)
   ATP [cytosol] + H2O [cytosol] + Isethionate [extracellular space] => ADP [cytosol] + H+ [cytosol] + Isethionate [cytosol] + Phosphate [cytosol]
   Genes: k141_124_126 and k141_154_125

110. Lactose transport via ABC system (import) (LCTSabc)
   ATP [cytosol] + H2O [cytosol] + Lactose [extracellular space] => ADP [cytosol] + H+ [cytosol] + Lactose [cytosol] + Phosphate [cytosol]
   Genes: k141_26_42 or k141_41_103 or (k141_41_102 and k141_41_103)

111. L-leucine transport via ABC system (LEUabc)
   ATP [cytosol] + H2O [cytosol] + L-Leucine [extracellular space] => ADP [cytosol] + H+ [cytosol] + L-Leucine [cytosol] + Phosphate [cytosol]
   Genes: k141_124_118 or k141_130_301 or k141_130_302 or k141_152_5 or (k141_41_100 and k141_41_97 and k141_41_98 and k141_41_99)

112. L-leucine transport in via sodium symport (LEUt4rpp)
   L-Leucine [periplasm] + Sodium [periplasm] <=> L-Leucine [cytosol] + Sodium [cytosol]
   Genes: k141_154_94